One subsystem of C2M11 (sirno/niche_expansion_data), a genome-scale metabolic model of an organism or community that the file does not name: 9 reactions and 1 gene.
The model file names no subsystems; reactions are grouped by the subsystem or pathway that their identifiers have in BiGG, VMH, KEGG or MetaCyc, so a group may be only a fragment of its pathway.

reaction | equation | compartment | EC | gene rule | PMID
FASm220 | 3 H+ + (S)-Methylmalonyl-CoA + 2 NADPH + Arachidic acid -> CO2 + CoA + H2O + 2 NADP+ + Methyl behenic acid | cytosol | - | SEED_fig_6666666_304725_peg_3340 | -
FASm240 | 3 H+ + (S)-Methylmalonyl-CoA + 2 NADPH + Methyl behenic acid -> CO2 + CoA + H2O + 2 NADP+ + Dimethyl lignoceric acid | cytosol | - | SEED_fig_6666666_304725_peg_3340 | -
FASm260 | 3 H+ + (S)-Methylmalonyl-CoA + 2 NADPH + Dimethyl lignoceric acid -> CO2 + CoA + H2O + 2 NADP+ + Tri-methyl hexacosanoate | cytosol | - | SEED_fig_6666666_304725_peg_3340 | -
FASm280 | 3 H+ + (S)-Methylmalonyl-CoA + 2 NADPH + Tri-methyl hexacosanoate -> CO2 + CoA + H2O + 2 NADP+ + Tetra-methyl octacosanoate | cytosol | - | SEED_fig_6666666_304725_peg_3340 | -
PDIMAS | 2 H+ + 2 Tetra-methyl octacosanoate + Phthiocerol A -> 2 H2O + Phthiocerol dimycocerosate A (Mtb) | cytosol | - | - | -
PREPTHS | 14 H+ + 2 Malonyl-CoA + 2 (S)-Methylmalonyl-CoA + 10 NADPH + Eicosanoyl-ACP (n-C20:0) -> 2 CO2 + 4 CoA + 5 H2O + 10 NADP+ + Phthiocerol precursor bound ACP | cytosol | - | - | -
PREPHACPH | H2O + Phthiocerol precursor bound ACP -> Acyl carrier protein + H+ + Phthiocerol precursor | cytosol | - | - | -
PHTHDLS | H+ + Phthiocerol precursor -> CO2 + Phthiodolone | cytosol | - | - | -
PHTHS | S-Adenosyl-L-methionine + NADPH + Phthiodolone -> S-Adenosyl-L-homocysteine + NADP+ + Phthiocerol A | cytosol | - | - | -

Subsystem: Membrane Metabolism